One subsystem of AGORA2 Escherichia coli DEC6C, a genome-scale metabolic model of Escherichia coli DEC6C, version 2.01: 5 reactions and 7 genes.

- L-Carnitinyl-CoA <-> crotonobetainyl-CoA + H2O in the cytosol. Carnityl-CoA dehydratse (EC 4.2.1.149), encoded by ECDEC6C_RS26530 or WP_001295419.1.
- L-Arginyl-Protein + H2O + H+ <-> Ammonium + Protein L-citrulline in the cytosol. Protein arginine iminohydrolase, encoded by ECDEC6C_RS03480.
- NADP+ + Protein dithiol <-> H+ + NADPH + Protein disulfide in the cytosol. NADPH protein-disulfide oxidoreductase, encoded by ECDEC6C_RS12950.
- ATP + Dephospho-CoA + H+ <-> Adenine + 2-(5-triphosphoribosyl)-3-dephospho-CoA in the cytosol. triphosphoribosyl-dephospho-CoA synthase, encoded by WP_001295473.1 or ECDEC6C_RS15910.
- H2O + Peptide-L-methionine + Oxidized thioredoxin <-> Peptide-L-methionine (R)-S-oxide + Reduced thioredoxin in the cytosol. Peptide-methionine thioredoxin-disulfide S-oxidoreductase, encoded by ECDEC6C_RS10995.

Genes: ECDEC6C_RS26530, WP_001295419.1, ECDEC6C_RS03480, ECDEC6C_RS12950, WP_001295473.1, ECDEC6C_RS15910, ECDEC6C_RS10995

Subsystem: Others